One subsystem of Path2Models BMID000000142443, a genome-scale metabolic model of Francisella tularensis subsp. tularensis (strain NE061598): 27 reactions and 19 genes.
The model assigns no subsystems; reactions are grouped by the KEGG pathway of their KEGG reaction, so a group may be only a fragment of its pathway. Arrows are two-way because the pipeline did not curate directions.

- H2O + D-glyceraldehyde 3-phosphate + L-tryptophan zwitterion <-> L-serine + (1S,2R)-1-C-(indol-3-yl)glycerol 3-phosphate(2-) in the intracellular. L-serine hydro-lyase [adding 1-C-(indol-3-yl)glycerol 3-phosphate; L-tryptophan and glyceraldehyde-3-phosphate-forming] (EC 4.2.1.20), encoded by NE061598_10325 or NE061598_10330. KEGG R02722.
- indole + D-glyceraldehyde 3-phosphate <-> (1S,2R)-1-C-(indol-3-yl)glycerol 3-phosphate(2-) in the intracellular. (1S,2R)-1-C-(indol-3-yl)glycerol 3-phosphate D-glyceraldehyde-3-phosphate-lyase (EC 4.1.2.8, 4.2.1.20), encoded by NE061598_10325. KEGG R02340.
- H(+) + 1-(2-carboxylatophenylamino)-1-deoxy-D-ribulose 5-phosphate(3-) <-> CO(2) + H2O + (1S,2R)-1-C-(indol-3-yl)glycerol 3-phosphate(2-) in the intracellular. 1-(2-Carboxyphenylamino)-1-deoxy-D-ribulose-5-phosphate carboxy-lyase(cyclizing) (EC 4.1.1.48), encoded by NE061598_10460. KEGG R03508.
- H(+) + prephenate <-> CO(2) + H2O + keto-phenylpyruvate in the intracellular. prephenate hydro-lyase (decarboxylating; phenylpyruvate-forming) (EC 1.3.1.12, 4.2.1.51, 4.2.1.91), encoded by NE061598_03285. KEGG R01373.
- H(+) + L-arogenate(1-) <-> CO(2) + H2O + L-phenylalanine in the intracellular. L-arogenate hydro-lyase (decarboxylating; L-phenylalanine-forming) (EC 4.2.1.51, 4.2.1.91), encoded by NE061598_03285. KEGG R00691.
- 2-oxoglutarate + L-phenylalanine <-> keto-phenylpyruvate + L-glutamate in the intracellular. L-Phenylalanine:2-oxoglutarate aminotransferase (EC 2.6.1.1, 2.6.1.24, 2.6.1.42, 2.6.1.5, 2.6.1.57, 2.6.1.58, 2.6.1.60, 2.6.1.7, 2.6.1.9), encoded by NE061598_05080 or NE061598_06740. KEGG R00694.
- 2-oxoglutarate + L-tyrosine zwitterion <-> 3-(4-hydroxyphenyl)pyruvate + L-glutamate in the intracellular. L-tyrosine:2-oxoglutarate aminotransferase (EC 2.6.1.1, 2.6.1.5, 2.6.1.57, 2.6.1.9), encoded by NE061598_05080 or NE061598_06740. KEGG R00734.
- H(+) + H2O + dioxygen + L-tyrosine zwitterion <-> H(+) + NH4(+) + 3-(4-hydroxyphenyl)pyruvate + hydrogen peroxide in the intracellular. L-Tyrosine:oxygen oxidoreductase (deaminating) (EC 1.4.3.2), encoded by NE061598_05080 or NE061598_06740. KEGG R00729.
- pyruvate + L-tyrosine zwitterion <-> 3-(4-hydroxyphenyl)pyruvate + L-alanine zwitterion in the intracellular. L-tyrosine:pyruvate aminotransferase (EC 2.6.1.58), encoded by NE061598_05080 or NE061598_06740. KEGG R09254.
- pyruvate + L-phenylalanine <-> keto-phenylpyruvate + L-alanine zwitterion in the intracellular. L-phenylalanine:pyruvate aminotransferase (EC 2.6.1.58), encoded by NE061598_05080 or NE061598_06740. KEGG R00692.
- H2O + NAD(+) + L-phenylalanine <-> H(+) + NADH(2-) + NH4(+) + keto-phenylpyruvate in the intracellular. L-phenylalanine:NAD+ oxidoreductase (deaminating) (EC 1.4.1.20, 1.4.1.9), encoded by NE061598_05080 or NE061598_06740. KEGG R00688.
- H(+) + NADH(2-) + 3-Dehydroshikimate <-> shikimate + NAD(+) in the intracellular. shikimate:NAD+ 3-oxidoreductase (EC 1.1.1.-, 1.1.1.25, 1.1.1.282), encoded by NE061598_01355 or NE061598_02290. KEGG R06847.
- H(+) + 3-phosphoshikimate + ADP <-> ATP + shikimate in the intracellular. ATP:shikimate 3-phosphotransferase (EC 2.7.1.71), encoded by NE061598_06675. KEGG R02412.
- H(+) + NADPH + 3-Dehydroshikimate <-> NADP(+) + shikimate in the intracellular. Shikimate:NADP+ 3-oxidoreductase (EC 1.1.1.25, 1.1.1.282), encoded by NE061598_01355 or NE061598_02290. KEGG R02413.
- 3-Dehydroshikimate + pyrroloquinoline quinol(3-) <-> pyrroloquinoline quinone + shikimate in the intracellular. Shikimate:pyrroloquinoline-quinone 3-oxidoreductase (EC 1.1.5.8, 1.1.99.25), encoded by NE061598_01355 or NE061598_02290. KEGG R02415.
- H(+) + anthranilate + H2O + pyruvate <-> NH4(+) + chorismate(2-) in the intracellular. chorismate pyruvate-lyase (amino-accepting; anthranilate-forming) (EC 4.1.3.27), encoded by NE061598_05415 or NE061598_10500 or NE061598_10505. KEGG R00985.
- chorismate(2-) + phosphate <-> 5-O-(1-carboxylatovinyl)-3-phosphonatoshikimate in the intracellular. 5-O-(1-Carboxyvinyl)-3-phosphoshikimate phosphate-lyase (chorismate-forming) (EC 4.2.3.5), encoded by NE061598_05030. KEGG R01714.
- 3-phosphoshikimate + phosphoenolpyruvate <-> 5-O-(1-carboxylatovinyl)-3-phosphonatoshikimate + phosphate in the intracellular. Phosphoenolpyruvate:3-phosphoshikimate 5-O-(1-carboxyvinyl)-transferase (EC 2.5.1.19), encoded by NE061598_03360. KEGG R03460.
- H(+) + anthranilate + pyruvate + L-glutamate <-> chorismate(2-) + L-glutamine zwitterion in the intracellular. Chorismate pyruvate-lyase (amino-accepting) (EC 4.1.3.27), encoded by NE061598_05415 or NE061598_10500 or NE061598_10505. KEGG R00986.
- chorismate(2-) <-> prephenate in the intracellular. Chorismate pyruvatemutase (EC 5.4.99.5), encoded by NE061598_04780. KEGG R01715.
- H2O + dioxygen + L-phenylalanine <-> NH4(+) + keto-phenylpyruvate + hydrogen peroxide in the intracellular. L-Phenylalanine:oxygen oxidoreductase (deaminating) (EC 1.4.3.2), encoded by NE061598_05080 or NE061598_06740. KEGG R00689.
- H2O + L-tryptophan zwitterion <-> indole + L-serine in the intracellular. L-serine hydro-lyase (adding indole; L-tryptophan-forming) (EC 4.2.1.122, 4.2.1.20), encoded by NE061598_10330 or NE061598_10325. KEGG R00674.
- H2O + D-erythrose 4-phosphate(2-) + phosphoenolpyruvate <-> 7-phospho-2-dehydro-3-deoxy-D-arabino-heptonate + phosphate in the intracellular. Phosphoenolpyruvate:D-erythrose-4-phosphate C-(1-carboxyvinyl)transferase (phosphate hydrolysing, 2-carboxy-2-oxoethyl-forming) (EC 2.5.1.54, 4.1.2.15), encoded by NE061598_05515. KEGG R01826.
- (-)-3-dehydroquinate + phosphate <-> 7-phospho-2-dehydro-3-deoxy-D-arabino-heptonate in the intracellular. 2-Dehydro-3-deoxy-D-arabino-heptonate 7-phosphate phosphate-lyase (cyclyzing) (EC 4.2.3.4, 4.6.1.3), encoded by NE061598_06670. KEGG R03083.
- anthranilate + 5-phosphoribosyl diphosphate <-> diphosphate(3-) + N-(5-phosphonato-beta-D-ribosyl)anthranilate in the intracellular. N-(5-Phospho-D-ribosyl)anthranilate:pyrophosphate phosphoribosyl-transferase (EC 2.4.2.18), encoded by NE061598_10495. KEGG R01073.
- N-(5-phosphonato-beta-D-ribosyl)anthranilate <-> 1-(2-carboxylatophenylamino)-1-deoxy-D-ribulose 5-phosphate(3-) in the intracellular. N-(5-Phospho-beta-D-ribosyl)anthranilate ketol-isomerase (EC 5.3.1.24), encoded by NE061598_10460. KEGG R03509.
- H2O + 3-Dehydroshikimate <-> (-)-3-dehydroquinate in the intracellular. 3-Dehydroquinate hydro-lyase (EC 4.2.1.10), encoded by NE061598_02630. KEGG R03084.

Subsystem: Phenylalanine, tyrosine and tryptophan biosynthesis